KBase model GCF_000021045.1: Porphyrin and chlorophyll metabolism
Organism: Azotobacter vinelandii DJ
29 reactions and 22 genes.
The model file names no subsystems; reactions are grouped by the subsystem or pathway that their identifiers have in BiGG, VMH, KEGG or MetaCyc, so a group may be only a fragment of its pathway.

- 4 H+ + UroporphyrinogenI ⇌ 4 CO2 + CoproporphyrinogenI in the cytosol. Uroporphyrinogen I carboxy-lyase (EC 4.1.1.37), encoded by AVIN_RS20605.
- 2 5-Aminolevulinate → 2 H2O + H+ + Porphobilinogen in the cytosol. 5-aminolevulinate hydro-lyase (adding 5-aminolevulinate and cyclizing; porphobilinogen-forming) (EC 4.2.1.24), encoded by AVIN_RS21695.
- H2O + 4 Porphobilinogen → 4 NH3 + Hydroxymethylbilane in the cytosol. porphobilinogen:(4-[2-carboxyethyl]-3-[carboxymethyl]pyrrol-2-yl)methyltransferase (hydrolysing) (EC 2.5.1.61, 4.3.1.8), encoded by AVIN_RS21765.
- Hydroxymethylbilane ⇌ H2O + UroporphyrinogenIII in the cytosol. Hydroxymethylbilane hydro-lyase(cyclizing) (EC 4.2.1.75), encoded by AVIN_RS21760.
- 4 H+ + UroporphyrinogenIII ⇌ 4 CO2 + CoproporphyrinogenIII in the cytosol. Uroporphyrinogen-III carboxy-lyase (EC 4.1.1.37), encoded by AVIN_RS20605.
- 2 S-Adenosyl-L-methionine + CoproporphyrinogenIII ⇌ 2 CO2 + 2 L-Methionine + ProtoporphyrinogenIX + 2 5'-Deoxyadenosine in the cytosol. coproporphyrinogen-III:S-adenosyl-L-methionine oxidoreductase(decarboxylating) (EC 1.3.98.3, 1.3.99.22), encoded by AVIN_RS09140.
- O2 + 2 H+ + CoproporphyrinogenIII ⇌ 2 H2O + 2 CO2 + ProtoporphyrinogenIX in the cytosol. Coproporphyrinogen:oxygen oxidoreductase(decarboxylating) (EC 1.3.3.3), encoded by AVIN_RS00160.
- 3 O2 + 2 ProtoporphyrinogenIX → 6 H2O + 2 Protoporphyrin in the cytosol. Protoporphyrinogen-IX:oxygen oxidoreductase (EC 1.3.3.4), no gene assigned.
- Protoporphyrin + Fe2+ ⇌ Heme + 2 H+ in the cytosol. protoheme ferro-lyase (protoporphyrin-forming) (EC 4.99.1.1), encoded by AVIN_RS18845.
- H2O + Heme + Farnesyldiphosphate ⇌ PPi + H+ + hemeO in the cytosol. protoheme IX farnesyltransferase (EC 2.5.1.-), encoded by AVIN_RS00495.
- H+ + L-Threonine phosphate → CO2 + (R)-1-Aminopropan-2-yl phosphate in the cytosol. L-threonine-O-3-phosphate carboxy-lyase (EC 4.1.1.81), encoded by AVIN_RS15040.
- ATP + (R)-1-Aminopropan-2-yl phosphate + Adenosylcobyric acid ⇌ ADP + Phosphate + H+ + Adenosyl cobinamide phosphate in the cytosol. adenosylcobyric acid:(R)-1-aminopropan-2-yl phosphate ligase (EC 6.3.1.10), encoded by AVIN_RS15045.
- ATP + Adenosyl cobinamide ⇌ ADP + H+ + Adenosyl cobinamide phosphate in the cytosol. Adenosyl cobinamide kinase (EC 2.7.1.156), encoded by AVIN_RS15030.
- GTP + Adenosyl cobinamide phosphate ⇌ PPi + H+ + Adenosylcobinamide-GDP in the cytosol. Adenosyl cobinamide phosphate guanyltransferase (EC 2.7.7.62), encoded by AVIN_RS15030.
- alpha-Ribazole + Adenosylcobinamide-GDP ⇌ H+ + GMP + Calomide in the cytosol. Adenosylcobalamin 5'-phosphate synthase (EC 2.7.8.26), encoded by AVIN_RS15015.
- GTP + Adenosyl cobinamide ⇌ GDP + H+ + Adenosyl cobinamide phosphate in the cytosol. rxn04413 (EC 2.7.1.156), encoded by AVIN_RS15030.
- 5-Aminolevulinate ⇌ L-Glutamate1-semialdehyde in the cytosol. (S)-4-Amino-5-oxopentanoate 4,5-aminomutase (EC 5.4.3.8), encoded by AVIN_RS04240.
- NADPH + H+ + L-Glutamyl-tRNA-Glu ⇌ NADP + L-Glutamate1-semialdehyde + tRNA-Glu in the cytosol. L-glutamate-semialdehyde: NADP+ oxidoreductase(L-glutamyl-tRNA(Glu)-forming) (EC 1.2.1.70), encoded by AVIN_RS18895.
- ATP + L-Glutamate + tRNA-Glu → PPi + AMP + H+ + L-Glutamyl-tRNA-Glu in the cytosol. L-Glutamate:tRNA(Glu) ligase (AMP-forming) (EC 6.1.1.17, 6.1.1.24), encoded by AVIN_RS09235.
- FMNH2 + 2 Cob(II)yrinate diamide ⇌ FMN + 3 H+ + 2 Cob(I)yrinate diamide in the cytosol. cob(II)yrinic acid-a,c-diamide:FMN oxidoreductase (EC 1.16.8.1), encoded by AVIN_RS15050.
- ATP + H+ + Cob(I)yrinate diamide ⇌ Triphosphate + Adenosyl cobyrinate diamide in the cytosol. ATP:cob(I)yrinic acid-a,c-diamide Cobeta-adenosyltransferase (EC 2.5.1.17), encoded by AVIN_RS15060.
- ATP + H+ + Cobinamide ⇌ Triphosphate + Adenosyl cobinamide in the cytosol. ATP:cobinamide Cobeta-adenosyltransferase (EC 2.5.1.17), encoded by AVIN_RS15060.
- ATP + 1-Aminopropan-2-ol + Adenosylcobyric acid ⇌ ADP + Phosphate + H+ + Adenosyl cobinamide in the cytosol. adenosylcobyric acid:(R)-1-aminopropan-2-ol ligase (ADP-forming) (EC 6.3.1.10), encoded by AVIN_RS15045.
- 4 H2O + 4 ATP + 4 L-Glutamine + Adenosyl cobyrinate diamide ⇌ 4 ADP + 4 Phosphate + 4 L-Glutamate + 4 H+ + Adenosylcobyric acid in the cytosol. adenosylcobyric acid synthase (glutamine-hydrolysing) (EC 6.3.5.10), encoded by AVIN_RS15035.
- Nicotinate ribonucleotide + Dimethylbenzimidazole ⇌ H+ + Niacin + alpha-Ribazole 5'-phosphate in the cytosol. Nicotinate-nucleotide:dimethylbenzimidazole phospho-D-ribosyltransferase (EC 2.4.2.21), encoded by AVIN_RS15025.
- H2O + alpha-Ribazole 5'-phosphate → Phosphate + alpha-Ribazole in the cytosol. alpha-ribazole 5-phosphate phosphatase (EC 3.1.3.73), encoded by AVIN_RS15020.
- 2 H+ + Siroheme ⇌ Sirohydrochlorin + Fe2+ in the cytosol. S-Adenosyl-L-methionine:uroporphyrin-III C-methyltransferase (EC 4.99.1.4), encoded by AVIN_RS12860.
- O2 + 4 H+ + 4 Fe2+ ⇌ 2 H2O + 4 fe3 in the cytosol. Fe(II):oxygen oxidoreductase (EC 1.16.3.1), encoded by AVIN_RS10400.
- NAD + Precorrin 2 → NADH + 2 H+ + Sirohydrochlorin in the cytosol. S-Adenosyl-L-methionine:uroporphyrin-III C-methyltransferase (EC 1.3.1.76), no gene assigned.

Genes: AVIN_RS20605, AVIN_RS15045, AVIN_RS21765, AVIN_RS21760, AVIN_RS15060, AVIN_RS09235, AVIN_RS21695, AVIN_RS15040, AVIN_RS15030, AVIN_RS04240, AVIN_RS15035, AVIN_RS09140, AVIN_RS00495, AVIN_RS15050, AVIN_RS15020, AVIN_RS00160, AVIN_RS15015, AVIN_RS10400, AVIN_RS15025, AVIN_RS12860, AVIN_RS18895, AVIN_RS18845